Gut microbiome atlas model msp_0265: Nicotinate and nicotinamide metabolism
Organism: Faecalibacterium prausnitzii 7 (metagenomic species pangenome msp_0265)
16 reactions.
The model file names no subsystems; reactions are grouped by the subsystem or pathway that their identifiers have in BiGG, VMH, KEGG or MetaCyc, so a group may be only a fragment of its pathway.

1. NAD+ phosphohydrolase (rxn00076), EC 3.6.1.22, 3.6.1.9
   H2O + NAD -> AMP + Nicotinamide ribonucleotide  (cytosol)

2. ATP:nicotinamide-nucleotide adenylyltransferase (rxn00105), EC 2.7.7.1, 2.7.7.18
   ATP + Nicotinamide ribonucleotide <-> NAD + PPi  (cytosol)

3. Nicotinamide-D-ribonucleotide amidohydrolase (rxn01669), EC 3.5.1.42
   H2O + Nicotinamide ribonucleotide -> NH3 + Nicotinate ribonucleotide  (cytosol)

4. Nicotinate D-ribonucleotide:pyrophosphate phosphoribosyltransferase (rxn01265), EC 2.4.2.11
   PPi + Nicotinate ribonucleotide <-> H+ + PRPP + Niacin  (cytosol)

5. Nicotinate D-ribonucleoside:orthophosphate ribosyltransferase (rxn01647), EC 2.4.2.1
   Phosphate + Nicotinate D-ribonucleoside <-> Niacin + Ribose 1-phosphate  (cytosol)

6. N-Ribosylnicotinamide:orthophosphate ribosyltransferase (rxn01646), EC 2.4.2.1
   Phosphate + N-Ribosylnicotinamide <-> Nicotinamide + Ribose 1-phosphate  (cytosol)

7. Nicotinamide amidohydrolase (rxn00938), EC 3.5.1.19
   H2O + Nicotinamide -> NH3 + Niacin  (cytosol)

8. ATP:nicotinamide-nucleotide adenylyltransferase (rxn02155), EC 2.7.7.1, 2.7.7.18
   ATP + Nicotinate ribonucleotide <-> PPi + Deamido-NAD  (cytosol)

9. Deamido-NAD+:L-glutamine amido-ligase (AMP-forming) (rxn00190), EC 6.3.5.1
   H2O + ATP + L-Glutamine + Deamido-NAD -> NAD + PPi + AMP + L-Glutamate  (cytosol)

10. Deamino-NAD+ nucleotidohydrolase (rxn02154), EC 3.6.1.9, 3.6.1.22
   H2O + Deamido-NAD -> AMP + Nicotinate ribonucleotide  (cytosol)

11. Nicotinate D-ribonucleotide phosphohydrolase (rxn02400), EC 3.1.3.5
   H2O + Nicotinate ribonucleotide -> Phosphate + H+ + Nicotinate D-ribonucleoside  (cytosol)

12. Nicotinamide ribonucleotide phosphohydrolase (rxn01670), EC 3.1.3.5
   H2O + Nicotinamide ribonucleotide -> Phosphate + H+ + N-Ribosylnicotinamide  (cytosol)

13. ATP:NAD+ 2'-phosphotransferase (rxn00077), EC 2.7.1.23
   ATP + NAD -> NADP + ADP  (cytosol)

14. 2,3-Dimethylmalate hydro-lyase (rxn02202), EC 4.2.1.85
   2,3-Dimethylmalate <-> H2O + Dimethylmaleic acid  (cytosol)

15. L-aspartate:NADP+ oxidoreductase (deaminating) (rxn05117), EC 1.4.1.21
   NADP + L-Aspartate -> NADPH + 2 H+ + Iminoaspartate  (cytosol)

16. L-aspartate:NAD+ oxidoreductase (deaminating) (rxn05119), EC 1.4.1.21
   NAD + L-Aspartate -> NADH + 2 H+ + Iminoaspartate  (cytosol)